# Oxidative phosphorylation - Burkholderia sp. HB1
KEGG pathway buq00190
Organism: Burkholderia sp. HB1 (Prokaryotes > Bacteria > Betaproteobacteria > Burkholderia)
Derived from the reference map by orthology, which does not show that the pathway is active here.
Class: Metabolism > Energy metabolism

Reactions:
- Succinate + Quinone => Fumarate + Hydroquinone. Quinone + Succinate <=> Hydroquinone + Fumarate (R02164, EC 1.3.5.1). Catalysed by succinate dehydrogenase flavoprotein subunit: AC233_25060, AC233_25640; succinate dehydrogenase iron-sulfur subunit: sdhB (AC233_25065), sdhB (AC233_25635); succinate dehydrogenase cytochrome b subunit: AC233_25050, AC233_25650; succinate dehydrogenase membrane anchor subunit: AC233_25055, AC233_25645.
- Ubiquinone + NADH + H+ => Ubiquinol + NAD+. Ubiquinone + NADH + H+ + 4 H+ <=> Ubiquinol + NAD+ + 4 H+ (R11945, EC 7.1.1.2). Catalysed by NADH-quinone oxidoreductase subunit A: AC233_05380; NADH-quinone oxidoreductase subunit B: AC233_05385; NADH-quinone oxidoreductase subunit C: AC233_05390; NADH-quinone oxidoreductase subunit D: AC233_05395; NADH-quinone oxidoreductase subunit E: AC233_05400; NADH-quinone oxidoreductase subunit F: AC233_05405; NADH-quinone oxidoreductase subunit G: AC233_05410; NADH-quinone oxidoreductase subunit H: AC233_05415; NADH-quinone oxidoreductase subunit I: AC233_05420; NADH-quinone oxidoreductase subunit J: AC233_05425; NADH-quinone oxidoreductase subunit K: AC233_05430; NADH-quinone oxidoreductase subunit L: AC233_05435; NADH-quinone oxidoreductase subunit M: AC233_05440, AC233_33335; NADH-quinone oxidoreductase subunit N: AC233_05445.

Other genes on the map:
- AC233_25195: pyridine nucleotide-disulfide oxidoreductase [K03885; EC 1.6.5.9]
- AC233_25525: pyridine nucleotide-disulfide oxidoreductase [K03885; EC 1.6.5.9]
- AC233_16180: ubiquinol-cytochrome C reductase [K00411; EC 7.1.1.8]
- AC233_16175: cytochrome B [K00412]
- AC233_16170: cytochrome C [K00413]
- AC233_01620: protoheme IX farnesyltransferase [K02257; EC 2.5.1.141]
- AC233_22840: cytochrome C oxidase subunit III [K02300]
- AC233_01595: MFS transporter [K02276; EC 7.1.1.9]
- AC233_04760: cytochrome C oxidase subunit III [K02276; EC 7.1.1.9]
- AC233_08715: cytochrome C oxidase subunit I [K02276; EC 7.1.1.9]
- AC233_23145: cytochrome C oxidase subunit III [K02276; EC 7.1.1.9]
- AC233_01575: cytochrome oxidase subunit I [K02274; EC 7.1.1.9]
- AC233_01895: cytochrome C oxidase subunit I [K02274; EC 7.1.1.9]
- AC233_04755: cytochrome C oxidase [K02274; EC 7.1.1.9]
- AC233_08720: cytochrome C oxidase [K02274; EC 7.1.1.9]
- AC233_23140: cytochrome C oxidase [K02274; EC 7.1.1.9]
- AC233_01570: cytochrome C oxidase [K02275; EC 7.1.1.9]
- AC233_01900: cytochrome C oxidase subunit II [K02275; EC 7.1.1.9]
- AC233_04750: cytochrome C oxidase subunit II [K02275; EC 7.1.1.9]
- AC233_08725: cytochrome C [K02275; EC 7.1.1.9]
- AC233_23135: cytochrome C oxidase subunit II [K02275; EC 7.1.1.9]
- AC233_01585: cytochrome C oxidase assembly protein [K02258]
- AC233_01615: cytochrome C oxidase subunit I [K02259; EC 1.17.99.9]
- AC233_22845: hypothetical protein [K02299]
- AC233_22850: cytochrome o ubiquinol oxidase subunit I [K02298; EC 7.1.1.3]
- AC233_22855: ubiquinol oxidase subunit II [K02297; EC 7.1.1.3]
- AC233_23190: cytochrome D ubiquinol oxidase subunit I [K00425; EC 7.1.1.7]
- AC233_30335: membrane protein [K00425; EC 7.1.1.7]
- AC233_23195: ubiquinol oxidase subunit II [K00426; EC 7.1.1.7]
- AC233_30330: ubiquinol oxidase subunit II [K00426; EC 7.1.1.7]
- AC233_00920: cytochrome C [K08738]
- AC233_03680: cytochrome C [K08738]
- AC233_04770: cytochrome C [K08738]
- AC233_31290: cytochrome C [K08738]
- AC233_17640: ATP F0F1 synthase subunit alpha [K02111; EC 7.1.2.2, 7.2.2.1]
- AC233_31570: ATP F0F1 synthase subunit alpha [K02111; EC 7.1.2.2, 7.2.2.1]
- AC233_17630: ATP synthase F0F1 subunit beta [K02112; EC 7.1.2.2, 7.2.2.1]
- AC233_31535: ATP F0F1 synthase subunit beta [K02112; EC 7.1.2.2, 7.2.2.1]
- AC233_17635: ATP F0F1 synthase subunit gamma [K02115]
- AC233_31575: ATP synthase F1 subunit gamma [K02115]
- AC233_17645: ATP synthase F0F1 subunit delta [K02113]
- AC233_17625: ATP synthase F0F1 subunit epsilon [K02114]
- AC233_31540: ATP synthase F0F1 subunit epsilon [K02114]
- AC233_17660: ATP synthase F0F1 subunit A [K02108]
- AC233_31555: ATP synthase F0F1 subunit A [K02108]
- AC233_17650: ATP synthase subunit B [K02109]
- AC233_31565: ATP synthase F0 subunit B [K02109]
- AC233_17655: ATP synthase F0F1 subunit C [K02110]
- AC233_31560: ATP F0F1 synthase subunit C [K02110]
- AC233_04165: inorganic pyrophosphatase [K01507; EC 3.6.1.1]
- AC233_12765: polyphosphate kinase [K00937; EC 2.7.4.1]
- AC233_21240: polyphosphate kinase [K22468; EC 2.7.4.34]
- AC233_27955: polyphosphate kinase [K22468; EC 2.7.4.34]

Modules complete in this genome:
- NADH:quinone oxidoreductase, prokaryotes (M00144)
- Succinate dehydrogenase, prokaryotes (M00149)
- Cytochrome bc1 complex respiratory unit (M00151)
- Cytochrome c oxidase, prokaryotes (M00155)
- Cytochrome o ubiquinol oxidase (M00417)
- F-type ATPase, prokaryotes and chloroplasts (M00157)
